finalModels (diCenzo-GC/S_meliloti_pSymA_swapping): Ubiquinone and other terpenoid-quinone biosynthesis
Organism: an organism or community that the file does not name
14 reactions and 13 genes.
The model file names no subsystems; reactions are grouped by the subsystem or pathway that their identifiers have in BiGG, VMH, KEGG or MetaCyc, so a group may be only a fragment of its pathway.

1. rxn04674, EC 2.1.1.163
   S-Adenosyl-L-methionine + Demethylphylloquinone → H+ + S-Adenosyl-homocysteine + Vitamin K1  (cytosol)
   Genes: smc01155

2. L-Tyrosine:2-oxoglutarate aminotransferase, EC 2.6.1.1, 2.6.1.5, 2.6.1.57
   2-Oxoglutarate + L-Tyrosine ⇌ L-Glutamate + p-hydroxyphenylpyruvate  (cytosol)
   Genes: smc00385

3. 4-Hydroxyphenylpyruvate:oxygen oxidoreductase, EC 1.13.11.27
   O2 + p-hydroxyphenylpyruvate → CO2 + Homogentisate  (cytosol)
   Genes: smc03211 or smb20581

4. rxn03397_c0, EC 2.1.1.201
   S-Adenosyl-L-methionine + 2-Octaprenyl-6-methoxy-1,4-benzoquinone → H+ + S-Adenosyl-homocysteine + 2-Octaprenyl-3-methyl-6-methoxy-1,4-benzoquinone  (cytosol)
   Genes: smc01155

5. 2-Octaprenyl-3-methyl-6-methoxy-1,4-benzoquinone ,NADPH2:oxygen, EC 1.14.13.-
   NADPH + O2 + 2-Octaprenyl-3-methyl-6-methoxy-1,4-benzoquinone → H2O + NADP + 2-Octaprenyl-3-methyl-5-hydroxy-6-methoxy-1,4-benzoquinone  (cytosol)
   Genes: unknown gene

6. 3-demethylubiquinone-9 3-o-methyltransferase, EC 2.1.1.64
   S-Adenosyl-L-methionine + 2-Octaprenyl-3-methyl-5-hydroxy-6-methoxy-1,4-benzoquinone → Ubiquinone-8 + S-Adenosyl-homocysteine  (cytosol)
   Genes: smc02440

7. chorismate pyruvate-lyase (4-hydroxybenzoate-forming), EC 4.1.3.40
   Chorismate → Pyruvate + 4-Hydroxybenzoate  (cytosol)
   Genes: unknown gene

8. Hydroxybenzoate octaprenyltransferase, EC 2.5.1.-, 2.5.1.39
   4-Hydroxybenzoate + Farnesylfarnesylgeraniol → PPi + 3-Octaprenyl-4-hydroxybenzoate  (cytosol)
   Genes: smc00988

9. Octaprenyl-hydroxybenzoate decarboxylase, EC 4.1.1.-
   H+ + 3-Octaprenyl-4-hydroxybenzoate → CO2 + 2-Octaprenylphenol  (cytosol)
   Genes: (sma2219 or smb20135 or sma1285) or (smb20136 or sma2217 or sma1288)

10. rxn03394, EC 1.14.13.-
   H+ + NADPH + O2 + 2-Octaprenylphenol → H2O + NADP + 2-Octaprenyl-6-hydroxyphenol  (cytosol)
   Genes: smc01156

11. 2-octaprenyl-6-hydroxyphenol methylase, EC 2.1.1.222
   S-Adenosyl-L-methionine + 2-Octaprenyl-6-hydroxyphenol → H+ + S-Adenosyl-homocysteine + 2-Octaprenyl-6-methoxyphenol  (cytosol)
   Genes: smc02440

12. Chorismate hydroxymutase, EC 5.4.4.2, 5.4.99.6
   Chorismate → Isochorismate  (cytosol)
   Genes: unknown gene

13. O-succinylbenzoate-CoA synthase, EC 4.2.1.113
   SHCHC → H2O + Succinylbenzoate  (cytosol)
   Genes: unknown gene

14. O-Succinylbenzoate:CoA ligase (AMP-forming), EC 6.2.1.26
   H+ + ATP + CoA + Succinylbenzoate → PPi + AMP + Succinylbenzoyl-CoA  (cytosol)
   Genes: unknown gene

Genes: smc01155, smc00385, sma2219, smb20135, sma1285, smb20136, sma2217, sma1288, smc01156, smc00988, smc02440, smc03211, smb20581